One subsystem of SRR9222363.asm1 (Gibbons-Lab/2021_microbiome_course_data), a genome-scale metabolic model of an organism or community that the file does not name: 74 reactions and 7 genes.
The model file names no subsystems; reactions are grouped by the subsystem or pathway that their identifiers have in BiGG, VMH, KEGG or MetaCyc, so a group may be only a fragment of its pathway.

reaction | equation | compartment | EC | gene rule | PMID
3AMP transport via diffusion (extracellular to periplasm) | 3 AMP [extracellular space] <-> 3 AMP [periplasm] | several | - | - | -
3CMP transport via diffusion (extracellular to periplasm) | 3 CMP [extracellular space] <-> 3 CMP [periplasm] | several | - | - | -
3GMP transport via diffusion (extracellular to periplasm) | Guanosine 3 phosphate [extracellular space] <-> Guanosine 3 phosphate [periplasm] | several | - | - | -
3UMP transport via diffusion (extracellular to periplasm) | 3 UMP [extracellular space] <-> 3 UMP [periplasm] | several | - | - | -
N-Acetyl-D-glucosamine transport via diffusion (extracellular to periplasm) | N-Acetyl-D-glucosamine [extracellular space] <-> N-Acetyl-D-glucosamine [periplasm] | several | - | - | -
N-acetylmuramate transport via diffusion (extracellular to periplasm) | N-Acetylmuramate [extracellular space] -> N-Acetylmuramate [periplasm] | several | - | - | -
Adenine transport via diffusion (extracellular to periplasm) | Adenine [extracellular space] <-> Adenine [periplasm] | several | - | - | -
AEP transport via diffusion extracellular to periplasm | 2-Aminoethylphosphonate [extracellular space] <-> 2-Aminoethylphosphonate [periplasm] | several | - | - | -
GlcNAc-anhMurNAc transport via diffusion (extracellular to periplasm) | N-Acetyl-D-glucosamine(anhydrous)N-Acetylmuramic acid [extracellular space] <-> N-Acetyl-D-glucosamine(anhydrous)N-Acetylmuramic acid [periplasm] | several | - | - | -
L-arginine transport via diffusion (extracellular to periplasm) | L-Arginine [extracellular space] <-> L-Arginine [periplasm] | several | - | - | -
L-asparagine transport via diffusion (extracellular to periplasm) | L-Asparagine [extracellular space] <-> L-Asparagine [periplasm] | several | - | - | -
Arsenite transport via diffusion (extracellular to periplasm) | Arsenite [extracellular space] <-> Arsenite [periplasm] | several | - | - | -
Cadmium (Cd+2) transport via diffusion (extracellular to periplasm) | Cadmium [extracellular space] <-> Cadmium [periplasm] | several | - | - | -
Choline transport via diffusion (extracellular to periplasm) | Choline [extracellular space] <-> Choline [periplasm] | several | - | - | -
Cellobiose transport transport via diffusion extracellular to periplasm | Cellobiose [extracellular space] <-> Cellobiose [periplasm] | several | - | - | -
Chloramphenicol transport via diffusion (extracellular to periplasm) | Chloramphenicol [extracellular space] <-> Chloramphenicol [periplasm] | several | - | - | -
CO2 transport via diffusion (extracellular to periplasm) | CO2 [extracellular space] <-> CO2 [periplasm] | several | - | none (spontaneous) | -
Decanoate transport via diffusion (extracellular to periplasm) | Decanoate (n-C10:0) [extracellular space] <-> Decanoate (n-C10:0) [periplasm] | several | - | - | -
Doxorubicin transport via diffusion (extracellular to periplasm) | Doxorubicin [extracellular space] <-> Doxorubicin [periplasm] | several | - | - | -
Deoxyribose transport via diffusion extracellular to periplasm | Deoxyribose [extracellular space] <-> Deoxyribose [periplasm] | several | - | - | -
Ethanolamine transport via diffusion (extracellular) | Ethanolamine [extracellular space] <-> Ethanolamine [periplasm] | several | - | - | -
Iron (II) transport via diffusion (extracellular to periplasm) | Fe2+ [extracellular space] <-> Fe2+ [periplasm] | several | - | k141_106_184 | -
L-fucose transport via diffusion (extracellular to periplasm) | L-Fucose [extracellular space] <-> L-Fucose [periplasm] | several | - | - | -
Fusidic acid transport via diffusion (extracellular to periplasm) | Fusidic acid [extracellular space] <-> Fusidic acid [periplasm] | several | - | - | -
D-glucose 1-phosphate transport via diffusion | D-Glucose 1-phosphate [extracellular space] <-> D-Glucose 1-phosphate [periplasm] | several | - | - | -
Beta D-galactose transport via diffusion (extracellular to periplasm) | Beta D-Galactose [extracellular space] <-> Beta D-Galactose [periplasm] | several | - | - | -
D-glucuronat transport via diffusion (extracellular to periplasm) | D-Glucuronate [extracellular space] <-> D-Glucuronate [periplasm] | several | - | - | -
L-glutamine transport via diffusion (extracellular to periplasm) | L-Glutamine [extracellular space] <-> L-Glutamine [periplasm] | several | - | - | -
Glycerol-3-phosphate transport via diffusion (extracellular to periplasm) | Glycerol 3-phosphate [extracellular space] <-> Glycerol 3-phosphate [periplasm] | several | - | - | -
Glycine transport via diffusion (extracellular to periplasm) | Glycine [extracellular space] <-> Glycine [periplasm] | several | - | - | -
Guanosine transport via diffusion (extracellular to periplasm) | Guanosine [extracellular space] <-> Guanosine [periplasm] | several | - | - | -
Hydrogen peroxide transport via diffusion (external) | Hydrogen peroxide [extracellular space] <-> Hydrogen peroxide [periplasm] | several | - | none (spontaneous) | -
H2O transport via diffusion (extracellular to periplasm) | H2O [extracellular space] <-> H2O [periplasm] | several | - | k141_81_70 (can also be spontaneous) | -
Hydrogen transport via diffusion (extracellular to periplasm) | Hydrogen [extracellular space] <-> Hydrogen [periplasm] | several | - | k141_89_201 and k141_89_203 and k141_89_244 | -
Hexanoate transport via diffusion (extracellular to periplasm) | Hexanoate (n-C6:0) [extracellular space] <-> Hexanoate (n-C6:0) [periplasm] | several | - | - | -
Hypoxanthine transport via diffusion (extracellular to periplasm) | Hypoxanthine [extracellular space] <-> Hypoxanthine [periplasm] | several | - | - | -
L-isoleucine transport via diffusion (extracellular to periplasm) | L-Isoleucine [extracellular space] <-> L-Isoleucine [periplasm] | several | - | - | -
Indole transport via diffusion (extracellular to periplasm) | Indole [extracellular space] <-> Indole [periplasm] | several | - | - | -
Inositol transport via diffusion (extracellular to periplasm) | Myo-Inositol [extracellular space] <-> Myo-Inositol [periplasm] | several | - | - | -
L-alanyl-L-glutamate transport via diffusion (extracellular to periplasm) | L-alanine-L-glutamate [extracellular space] <-> L-alanine-L-glutamate [periplasm] | several | - | - | -
L-leucine transport via diffusion (extracellular to periplasm) | L-Leucine [extracellular space] <-> L-Leucine [periplasm] | several | - | - | -
L-Lyxose transport via diffusion (extracellular to periplasm) | L-Lyxose [extracellular space] <-> L-Lyxose [periplasm] | several | - | - | -
Melibiose transport via diffusion (extracellular to periplasm) | Melibiose [extracellular space] <-> Melibiose [periplasm] | several | - | - | -
Methanol transport via diffusion (extracellular to periplasm) | Methanol [extracellular space] <-> Methanol [periplasm] | several | - | none (spontaneous) | -
L-methionine transport via diffusion (extracellular to periplasm) | L-Methionine [extracellular space] <-> L-Methionine [periplasm] | several | - | - | -
Magnesium (Mg+2) transport via diffusion (extracellular to periplasm) | Magnesium [extracellular space] <-> Magnesium [periplasm] | several | - | k141_144_57 | -
Ammonia transport via diffusion (extracellular to periplasm) | Ammonium [extracellular space] <-> Ammonium [periplasm] | several | - | none (spontaneous) | -
Nitrate transport via diffusion (extracellular to periplasm) | Nitrate [extracellular space] <-> Nitrate [periplasm] | several | - | - | -
Oxygen transport via diffusion (extracellular to periplasm) | O2 [extracellular space] <-> O2 [periplasm] | several | - | none (spontaneous) | -
Octanoate transport via diffusion (extracellular to periplasm) | Octanoate (n-C8:0) [extracellular space] <-> Octanoate (n-C8:0) [periplasm] | several | - | - | -
Ornithine transport via diffusion (extracellular to periplasm) | Ornithine [extracellular space] <-> Ornithine [periplasm] | several | - | - | -
Phenethylacetaldehyde transport via diffusion (extracellular to periplasm) | Phenylacetaldehyde [extracellular space] <-> Phenylacetaldehyde [periplasm] | several | - | - | -
Phenethylamine transport via diffusion (extracellular to periplasm) | Phenethylamine [extracellular space] <-> Phenethylamine [periplasm] | several | - | - | -
L-Prolinylglycine transport via diffusion (extracellular to periplasm) | L-Prolinylglycine [extracellular space] <-> L-Prolinylglycine [periplasm] | several | - | - | -
L-proline transport via diffusion (extracellular to periplasm) | L-Proline [extracellular space] <-> L-Proline [periplasm] | several | - | - | -
Phospho-L-serine transport via diffusion (extracellular to periplasm) | O-Phospho-L-serine [extracellular space] <-> O-Phospho-L-serine [periplasm] | several | - | - | -
Putrescine transport via diffusion (extracellular to periplasm) | Putrescine [extracellular space] <-> Putrescine [periplasm] | several | - | - | -
Ribose 5-phosphate transport via diffusion (extracellular to periplasm) | Alpha-D-Ribose 5-phosphate [extracellular space] <-> Alpha-D-Ribose 5-phosphate [periplasm] | several | - | - | -
Raffinose transport transport via diffusion extracellular to periplasm | Raffinose [extracellular space] <-> Raffinose [periplasm] | several | - | - | -
L-rhamnose transport via diffusion (extracellular to periplasm) | L-Rhamnose [extracellular space] <-> L-Rhamnose [periplasm] | several | - | - | -
Selenate transport via diffusion (extracellular to periplasm) | Selenate [extracellular space] <-> Selenate [periplasm] | several | - | - | -
Sulfite transport via diffusion (extracellular to periplasm) | Sulfite [extracellular space] <-> Sulfite [periplasm] | several | - | - | -
Sulfate transport via diffusion (extracellular to periplasm) | Sulfate [extracellular space] <-> Sulfate [periplasm] | several | - | k141_61_16 | -
Sucrose transport transport via diffusion (extracellular to periplasm) | Sucrose [extracellular space] <-> Sucrose [periplasm] | several | - | - | -
Thymidine transport via diffusion (extracellular to periplasm) | Thymidine [extracellular space] <-> Thymidine [periplasm] | several | - | - | -
Phospho-L-threonine transport via diffusion (extracellular to periplasm) | L-Threonine O-3-phosphate [extracellular space] <-> L-Threonine O-3-phosphate [periplasm] | several | - | - | -
Thiosulfate transport via diffusion (extracellular to periplasm) | Thiosulfate [extracellular space] <-> Thiosulfate [periplasm] | several | - | - | -
Tetracycline transport via diffusion (extracellular to periplasm) | Tetracycline [extracellular space] <-> Tetracycline [periplasm] | several | - | - | -
UMP transport via diffusion (extracellular to periplasm) | UMP [extracellular space] <-> UMP [periplasm] | several | - | - | -
Uric acid transport | Urate [extracellular space] <-> Urate [periplasm] | several | - | - | -
Uracil transport via diffusion (extracellular to periplasm) | Uracil [extracellular space] <-> Uracil [periplasm] | several | - | - | -
L-valine transport via diffusion (extracellular to periplasm) | L-Valine [extracellular space] <-> L-Valine [periplasm] | several | - | - | -
Xanthine transport via diffusion (extracellular to periplasm) | Xanthine [extracellular space] <-> Xanthine [periplasm] | several | - | - | -
D-xylose transport via diffusion (extracellular to periplasm) | D-Xylose [extracellular space] <-> D-Xylose [periplasm] | several | - | - | -

Subsystem: Transport, Outer Membrane Porin